# Carbon metabolism - Desulfitobacterium metallireducens
KEGG pathway dmt01200
Organism: Desulfitobacterium metallireducens (Prokaryotes > Bacteria > Clostridia > Desulfitobacterium)
Derived from the reference map by orthology, which does not show that the pathway is active here.
Class: Pathway map

Carbon metabolism is the most basic aspect of life. This map presents an overall view of central carbon metabolism, where the number of carbons is shown for each compound denoted by a circle, excluding a cofactor (CoA, CoM, THF, or THMPT) that is replaced by an asterisk. The map contains carbon utilization pathways of glycolysis (map00010), pentose phosphate pathway (map00030), and citrate cycle (map00020), and six known carbon fixation pathways (map00710 and map00720) as well as some pathways of methane metabolism (map00680). The six carbon fixation pathways are: (1) reductive pentose phosphate cycle (Calvin cycle) in plants and cyanobacteria that perform oxygenic photosynthesis, (2) reductive citrate cycle in photosynthetic green sulfur bacteria and some chemolithoautotrophs, (3) 3-hydroxypropionate bi-cycle in photosynthetic green nonsulfur bacteria, two variants of 4-hydroxybutyrate pathways in Crenarchaeota called (4) hydroxypropionate-hydroxybutyrate cycle and (5) dicarboxylate-hydroxybutyrate cycle, and (6) reductive acetyl-CoA pathway in methanogenic bacteria.

## Glycolysis (Embden-Meyerhof pathway), glucose => pyruvate (module M00001, complete in this genome)
1) alpha-D-Glucose => alpha-D-Glucose 6-phosphate. ATP + alpha-D-Glucose <=> ADP + alpha-D-Glucose 6-phosphate (R01786, EC 2.7.1.2). Catalysed by glucokinase: DESME_06840.
2) alpha-D-Glucose 6-phosphate <=> D-Fructose 6-phosphate (R13199, EC 5.3.1.9). Catalysed by glucose-6-phosphate isomerase: pgi (DESME_06835), DESME_14240.
3) D-Fructose 6-phosphate => D-Fructose 1,6-bisphosphate. ATP + D-Fructose 6-phosphate <=> ADP + D-Fructose 1,6-bisphosphate (R00756, EC 2.7.1.11). Catalysed by 6-phosphofructokinase 1: DESME_06530; ATP-dependent phosphofructokinase / diphosphate-dependent phosphofructokinase: DESME_04580.
4) D-Fructose 1,6-bisphosphate <=> Glycerone phosphate + D-Glyceraldehyde 3-phosphate (R01068, EC 4.1.2.13). Catalysed by fructose-bisphosphate aldolase, class II: DESME_15575.
5) Glycerone phosphate <=> D-Glyceraldehyde 3-phosphate. D-Glyceraldehyde 3-phosphate <=> Glycerone phosphate (R01015, EC 5.3.1.1). Catalysed by triosephosphate isomerase (TIM): tpiA (DESME_15170).
6) D-Glyceraldehyde 3-phosphate <=> 3-Phospho-D-glyceroyl phosphate. D-Glyceraldehyde 3-phosphate + Orthophosphate + NAD+ <=> 3-Phospho-D-glyceroyl phosphate + NADH + H+ (R01061, EC 1.2.1.12). Catalysed by glyceraldehyde 3-phosphate dehydrogenase (phosphorylating): gapA (DESME_07420), gapA (DESME_07550).
7) 3-Phospho-D-glyceroyl phosphate <=> 3-Phospho-D-glycerate. ATP + 3-Phospho-D-glycerate <=> ADP + 3-Phospho-D-glyceroyl phosphate (R01512, EC 2.7.2.3). Catalysed by phosphoglycerate kinase: pgk (DESME_15175).
8) 3-Phospho-D-glycerate <=> 2-Phospho-D-glycerate. 2-Phospho-D-glycerate <=> 3-Phospho-D-glycerate (R01518, EC 5.4.2.12). Catalysed by 2,3-bisphosphoglycerate-independent phosphoglycerate mutase: DESME_15165.
9) 2-Phospho-D-glycerate <=> Phosphoenolpyruvate. 2-Phospho-D-glycerate <=> Phosphoenolpyruvate + H2O (R00658, EC 4.2.1.11). Catalysed by enolase 1/2/3: eno (DESME_15160).
10) Phosphoenolpyruvate => Pyruvate. ATP + Pyruvate <=> ADP + Phosphoenolpyruvate (R00200, EC 2.7.1.40). Catalysed by pyruvate kinase: DESME_07555.

## Pentose phosphate pathway, non-oxidative phase, fructose-6P => ribose-5P (module M00007, complete in this genome)
1) D-Fructose 6-phosphate + D-Glyceraldehyde 3-phosphate <=> D-Erythrose 4-phosphate + D-Xylulose 5-phosphate (R01067, EC 2.2.1.1). Catalysed by transketolase: DESME_15290, DESME_15295.
2) D-Erythrose 4-phosphate + D-Fructose 6-phosphate <=> Sedoheptulose 7-phosphate + D-Glyceraldehyde 3-phosphate. Sedoheptulose 7-phosphate + D-Glyceraldehyde 3-phosphate <=> D-Erythrose 4-phosphate + D-Fructose 6-phosphate (R08575, EC 2.2.1.2). Catalysed by transaldolase: DESME_15570.
3) Sedoheptulose 7-phosphate + D-Glyceraldehyde 3-phosphate <=> D-Ribose 5-phosphate + D-Xylulose 5-phosphate (R01641, EC 2.2.1.1). Catalysed by transketolase: DESME_15290, DESME_15295.
4) D-Xylulose 5-phosphate <=> D-Ribulose 5-phosphate. D-Ribulose 5-phosphate <=> D-Xylulose 5-phosphate (R01529, EC 5.1.3.1). Catalysed by ribulose-phosphate 3-epimerase: DESME_11890.
5) D-Ribulose 5-phosphate <=> D-Ribose 5-phosphate. D-Ribose 5-phosphate <=> D-Ribulose 5-phosphate (R01056, EC 5.3.1.6). Catalysed by ribose 5-phosphate isomerase B: DESME_15525.

## Glycine cleavage system (module M00621, complete in this genome)
1) Glycine + Lipoylprotein <=> [Protein]-S8-aminomethyldihydrolipoyllysine + CO2 (R03425, EC 1.4.4.2). Catalysed by glycine cleavage system P protein (glycine dehydrogenase) subunit 1: DESME_12215; glycine cleavage system P protein (glycine dehydrogenase) subunit 2: DESME_12210.
2) [Protein]-S8-aminomethyldihydrolipoyllysine + Tetrahydrofolate <=> Dihydrolipoylprotein + 5,10-Methylenetetrahydrofolate + Ammonia (R04125, EC 2.1.2.10). Catalysed by glycine cleavage system T protein (aminomethyltransferase): DESME_12225.
3) Dihydrolipoylprotein => Lipoylprotein. Dihydrolipoylprotein + NAD+ <=> Lipoylprotein + NADH + H+ (R03815, EC 1.8.1.4). Catalysed by dihydrolipoyl dehydrogenase: DESME_12430.
4) From the substrate of step 2: Glycine + Tetrahydrofolate => Ammonia + 5,10-Methylenetetrahydrofolate. Glycine + Tetrahydrofolate + NAD+ <=> 5,10-Methylenetetrahydrofolate + Ammonia + CO2 + NADH + H+ (R01221, EC 1.4.1.27). Catalysed by glycine cleavage system P protein (glycine dehydrogenase) subunit 1: DESME_12215; glycine cleavage system P protein (glycine dehydrogenase) subunit 2: DESME_12210; dihydrolipoyl dehydrogenase: DESME_12430; glycine cleavage system T protein (aminomethyltransferase): DESME_12225; glycine cleavage system H protein: DESME_12220.

## Serine biosynthesis, glycerate-3P => serine (module M00020, complete in this genome)
1) 3-Phospho-D-glycerate => 3-Phosphonooxypyruvate. 3-Phospho-D-glycerate + NAD+ <=> 3-Phosphonooxypyruvate + NADH + H+ (R01513, EC 1.1.1.95). Catalysed by D-3-phosphoglycerate dehydrogenase / 2-oxoglutarate reductase: DESME_14890.
2) 3-Phosphonooxypyruvate => O-Phospho-L-serine. O-Phospho-L-serine + 2-Oxoglutarate <=> 3-Phosphonooxypyruvate + L-Glutamate (R04173, EC 2.6.1.52). Catalysed by phosphoserine aminotransferase: DESME_14895.
3) O-Phospho-L-serine => L-Serine. O-Phospho-L-serine + H2O <=> L-Serine + Orthophosphate (R00582, EC 3.1.3.3). Catalysed by phosphoserine phosphatase: DESME_06570.

## Citrate cycle, first carbon oxidation, oxaloacetate => 2-oxoglutarate (module M00010, complete in this genome)
1) Oxaloacetate + Acetyl-CoA <=> Citrate. Citrate + CoA <=> Acetyl-CoA + H2O + Oxaloacetate (R00351, EC 2.3.3.1, 2.3.3.5). Catalysed by citrate synthase: DESME_08325.
2) Citrate => Isocitrate. Citrate <=> cis-Aconitate + H2O (R01325, EC 4.2.1.3). Catalysed by aconitate hydratase: DESME_02895. Then: Isocitrate <=> cis-Aconitate + H2O (R01900, EC 4.2.1.3). Catalysed by aconitate hydratase: DESME_02895. Alternatively: Citrate <=> Isocitrate (R01324, EC 4.2.1.3). Catalysed by aconitate hydratase: DESME_02895.
3) Isocitrate => 2-Oxoglutarate. Isocitrate + NADP+ <=> Oxalosuccinate + NADPH + H+ (R01899, EC 1.1.1.42). Catalysed by isocitrate dehydrogenase: DESME_04990. Then: Oxalosuccinate <=> 2-Oxoglutarate + CO2 (R00268, EC 1.1.1.42). Catalysed by isocitrate dehydrogenase: DESME_04990. Alternatively: Isocitrate + NADP+ <=> 2-Oxoglutarate + CO2 + NADPH + H+ (R00267, EC 1.1.1.42). Catalysed by isocitrate dehydrogenase: DESME_04990.

## Pyruvate oxidation, pyruvate => acetyl-CoA (module M00307, complete in this genome)
1) Pyruvate + Thiamin diphosphate => 2-(alpha-Hydroxyethyl)thiamine diphosphate. Reaction R00014. No gene is listed for this step.
2) 2-(alpha-Hydroxyethyl)thiamine diphosphate + Enzyme N6-(lipoyl)lysine => [Dihydrolipoyllysine-residue acetyltransferase] S-acetyldihydrolipoyllysine + Thiamin diphosphate. Reaction R03270. No gene is listed for this step.
3) [Dihydrolipoyllysine-residue acetyltransferase] S-acetyldihydrolipoyllysine => Acetyl-CoA + Enzyme N6-(dihydrolipoyl)lysine. Reaction R02569. No gene is listed for this step.
- Alternative to steps 1-3: Pyruvate => Acetyl-CoA. Pyruvate + CoA + NAD+ <=> Acetyl-CoA + CO2 + NADH + H+ (R00209, EC 1.2.1.104). Catalysed by dihydrolipoyl dehydrogenase: DESME_12430. Alternatively: 2 Reduced ferredoxin + Acetyl-CoA + CO2 + 2 H+ <=> 2 Oxidized ferredoxin + Pyruvate + CoA (R01196, EC 1.2.7.1, 1.2.7.11). Catalysed by pyruvate ferredoxin oxidoreductase alpha subunit: DESME_08130; pyruvate ferredoxin oxidoreductase beta subunit: DESME_08125; pyruvate ferredoxin oxidoreductase delta subunit: DESME_08135; pyruvate ferredoxin oxidoreductase gamma subunit: DESME_08120; 2-oxoglutarate/2-oxoacid ferredoxin oxidoreductase subunit alpha: DESME_10210; 2-oxoglutarate/2-oxoacid ferredoxin oxidoreductase subunit beta: DESME_10205; pyruvate-ferredoxin/flavodoxin oxidoreductase: DESME_00120, DESME_13670. Alternatively: Pyruvate + CoA + Oxidized flavodoxin <=> Acetyl-CoA + CO2 + Reduced flavodoxin (R10866, EC 1.2.8.1). Catalysed by pyruvate-ferredoxin/flavodoxin oxidoreductase: DESME_00120, DESME_13670.
4) Enzyme N6-(dihydrolipoyl)lysine => Enzyme N6-(lipoyl)lysine. Enzyme N6-(dihydrolipoyl)lysine + NAD+ <=> Enzyme N6-(lipoyl)lysine + NADH + H+ (R07618, EC 1.8.1.4). Catalysed by dihydrolipoyl dehydrogenase: DESME_12430.

## Cysteine biosynthesis, serine => cysteine (module M00021, complete in this genome)
1) L-Serine => O-Acetyl-L-serine. L-Serine + Acetyl-CoA <=> O-Acetyl-L-serine + CoA (R00586, EC 2.3.1.30). Catalysed by serine O-acetyltransferase: DESME_01340.
2) O-Acetyl-L-serine + Hydrogen sulfide => L-Cysteine. O-Acetyl-L-serine + Hydrogen sulfide <=> L-Cysteine + Acetate (R00897, EC 2.5.1.47). Catalysed by cysteine synthase: DESME_06730.

## Phosphate acetyltransferase-acetate kinase pathway, acetyl-CoA => acetate (module M00579, complete in this genome)
1) Acetyl-CoA <=> Acetyl phosphate. Acetyl-CoA + Orthophosphate <=> CoA + Acetyl phosphate (R00230, EC 2.3.1.8). Catalysed by phosphate acetyltransferase: DESME_12195.
2) Acetyl phosphate <=> Acetate. ATP + Acetate <=> ADP + Acetyl phosphate (R00315, EC 2.7.2.1). Catalysed by acetate kinase: DESME_11815.

## Reductive pentose phosphate cycle (Calvin cycle) (module M00165, partly present)
1) CO2 + D-Ribulose 1,5-bisphosphate => 3-Phospho-D-glycerate. Reaction R00024. No gene is listed for this step.
2) 3-Phospho-D-glycerate <=> 3-Phospho-D-glyceroyl phosphate. Reaction R01512 (pgk), as in step 7 of module M00001.
3) 3-Phospho-D-glyceroyl phosphate <=> D-Glyceraldehyde 3-phosphate. Reaction R01061 (gapA), as in step 6 of module M00001.
4) D-Glyceraldehyde 3-phosphate <=> Glycerone phosphate. Reaction R01015 (tpiA), as in step 5 of module M00001.
5) D-Glyceraldehyde 3-phosphate + Glycerone phosphate <=> D-Fructose 1,6-bisphosphate. Reaction R01068 (DESME_15575), as in step 4 of module M00001.
6) D-Fructose 1,6-bisphosphate => D-Fructose 6-phosphate. D-Fructose 1,6-bisphosphate + H2O <=> D-Fructose 6-phosphate + Orthophosphate (R00762, EC 3.1.3.11). Catalysed by fructose-1,6-bisphosphatase II: glpX (DESME_15565).
7) D-Fructose 6-phosphate + D-Glyceraldehyde 3-phosphate <=> D-Erythrose 4-phosphate + D-Xylulose 5-phosphate. Reaction R01067 (DESME_15290, DESME_15295), as in step 1 of module M00007.
8) D-Erythrose 4-phosphate + Glycerone phosphate => Sedoheptulose 1,7-bisphosphate. Sedoheptulose 1,7-bisphosphate <=> Glycerone phosphate + D-Erythrose 4-phosphate (R01829, EC 4.1.2.13). Catalysed by fructose-bisphosphate aldolase, class II: DESME_15575.
9) From the product of step 7: D-Erythrose 4-phosphate + D-Fructose 6-phosphate <=> Sedoheptulose 7-phosphate + D-Glyceraldehyde 3-phosphate. Reaction R08575 (DESME_15570), as in step 2 of module M00007.
10) From the product of step 8: Sedoheptulose 1,7-bisphosphate => Sedoheptulose 7-phosphate. Reaction R01845. No gene is listed for this step.
11) Sedoheptulose 7-phosphate + D-Glyceraldehyde 3-phosphate <=> D-Ribose 5-phosphate + D-Xylulose 5-phosphate. Reaction R01641 (DESME_15290, DESME_15295), as in step 3 of module M00007.
12) D-Ribose 5-phosphate <=> D-Ribulose 5-phosphate. Reaction R01056 (DESME_15525), as in step 5 of module M00007.
13) From the product of step 11: D-Xylulose 5-phosphate <=> D-Ribulose 5-phosphate. Reaction R01529 (DESME_11890), as in step 4 of module M00007.
14) D-Ribulose 5-phosphate => D-Ribulose 1,5-bisphosphate. Reaction R01523. No gene is listed for this step.

## Reductive acetyl-CoA pathway (Wood-Ljungdahl pathway) (module M00377, partly present)
1) CO2 <=> CO. CO + H2O + 2 Oxidized ferredoxin <=> CO2 + 2 Reduced ferredoxin + 2 H+ (R07157, EC 1.2.7.4). Catalysed by anaerobic carbon-monoxide dehydrogenase catalytic subunit: DESME_03525, DESME_07325.
2) From the substrate of step 1: CO2 => Formate. Reaction R00134 or R12754. No gene is listed for this step.
3) Formate + Tetrahydrofolate => 10-Formyltetrahydrofolate. Tetrahydrofolate + Formate + ATP <=> ADP + Orthophosphate + 10-Formyltetrahydrofolate (R00943, EC 6.3.4.3). Catalysed by formate--tetrahydrofolate ligase: DESME_00390.
4) 10-Formyltetrahydrofolate => 5,10-Methenyltetrahydrofolate. 5,10-Methenyltetrahydrofolate + H2O <=> 10-Formyltetrahydrofolate + H+ (R01655, EC 3.5.4.9). Catalysed by methylenetetrahydrofolate dehydrogenase (NADP+) / methenyltetrahydrofolate cyclohydrolase: DESME_10320; methenyltetrahydrofolate cyclohydrolase: DESME_10315.
5) 5,10-Methenyltetrahydrofolate => 5,10-Methylenetetrahydrofolate. 5,10-Methylenetetrahydrofolate + NADP+ <=> 5,10-Methenyltetrahydrofolate + NADPH (R01220, EC 1.5.1.5). Catalysed by methylenetetrahydrofolate dehydrogenase (NADP+) / methenyltetrahydrofolate cyclohydrolase: DESME_10320.
6) 5,10-Methylenetetrahydrofolate => 5-Methyltetrahydrofolate. 5-Methyltetrahydrofolate + NAD+ <=> 5,10-Methylenetetrahydrofolate + NADH + H+ (R07168, EC 1.5.1.54). Catalysed by methylenetetrahydrofolate reductase (NADH): DESME_00210.
7) CO + 5-Methyltetrahydrofolate => Tetrahydrofolate + Acetyl-CoA. 5-Methyltetrahydrofolate + Co(I) corrinoid protein + H+ <=> Methyl-Co(III) corrinoid protein + Tetrahydrofolate (R02289, EC 2.1.1.258). Catalysed by 5-methyltetrahydrofolate corrinoid/iron sulfur protein methyltransferase: DESME_07355. Then: Acetyl-CoA + Co(I) corrinoid protein + H+ <=> CO + Methyl-Co(III) corrinoid protein + CoA (R08433, EC 2.3.1.169). Catalysed by acetyl-CoA synthase: DESME_07330. Alternatively: Tetrahydrofolate + Acetyl-CoA <=> 5-Methyltetrahydrofolate + CoA + CO (R10243, EC 2.1.1.258, 2.3.1.169). Catalysed by acetyl-CoA decarbonylase/synthase, CODH/ACS complex subunit delta: DESME_07350; acetyl-CoA decarbonylase/synthase, CODH/ACS complex subunit gamma: DESME_07335; acetyl-CoA synthase: DESME_07330; 5-methyltetrahydrofolate corrinoid/iron sulfur protein methyltransferase: DESME_07355.

## Citrate cycle (TCA cycle, Krebs cycle) (module M00009, partly present)
1) Acetyl-CoA + Oxaloacetate <=> Citrate. Reaction R00351 (DESME_08325), as in step 1 of module M00010.
2) Citrate => Isocitrate. Reaction R01325 (DESME_02895), as in step 2 of module M00010. Then: Reaction R01900 (DESME_02895), as in step 2 of module M00010. Alternatively: Reaction R01324 (DESME_02895), as in step 2 of module M00010.
3) Isocitrate => 2-Oxoglutarate. Reaction R01899 (DESME_04990), as in step 3 of module M00010. Then: Reaction R00268 (DESME_04990), as in step 3 of module M00010. Alternatively: Reaction R00267 (DESME_04990), as in step 3 of module M00010.
4) 2-Oxoglutarate + Enzyme N6-(lipoyl)lysine => [Dihydrolipoyllysine-residue succinyltransferase] S-succinyldihydrolipoyllysine. Reaction R00621 then R03316 or R01700. No gene is listed for this step.
5) [Dihydrolipoyllysine-residue succinyltransferase] S-succinyldihydrolipoyllysine => Succinyl-CoA + Enzyme N6-(dihydrolipoyl)lysine. Reaction R02570. No gene is listed for this step.
6) Enzyme N6-(dihydrolipoyl)lysine => Enzyme N6-(lipoyl)lysine. Reaction R07618 (DESME_12430), as in step 4 of module M00307.
- Alternative to steps 4-5: 2-Oxoglutarate <=> Succinyl-CoA. 2 Reduced ferredoxin + Succinyl-CoA + CO2 + 2 H+ <=> 2 Oxidized ferredoxin + 2-Oxoglutarate + CoA (R01197, EC 1.2.7.11, 1.2.7.3). Catalysed by 2-oxoglutarate/2-oxoacid ferredoxin oxidoreductase subunit alpha: DESME_10210; 2-oxoglutarate/2-oxoacid ferredoxin oxidoreductase subunit beta: DESME_10205; 2-oxoglutarate ferredoxin oxidoreductase subunit delta: DESME_10215; 2-oxoglutarate ferredoxin oxidoreductase subunit gamma: DESME_10200.
7) Succinyl-CoA <=> Succinate. ATP + Succinate + CoA <=> ADP + Orthophosphate + Succinyl-CoA (R00405, EC 6.2.1.5). Catalysed by succinyl-CoA synthetase alpha subunit: DESME_06080; succinyl-CoA synthetase beta subunit: DESME_06070.
8) Succinate <=> Fumarate. Reaction R02164. No gene is listed for this step.
9) Fumarate <=> (S)-Malate. (S)-Malate <=> Fumarate + H2O (R01082, EC 4.2.1.2). Catalysed by fumarate hydratase subunit alpha: DESME_13805; fumarate hydratase subunit beta: DESME_13800.
10) (S)-Malate => Oxaloacetate. Reaction R00342 or R00361. No gene is listed for this step.

## Further reactions
- Acetyl-CoA => Malonyl-CoA. ATP + Acetyl-CoA + HCO3- <=> ADP + Orthophosphate + Malonyl-CoA (R00742, EC 6.4.1.2). Catalysed by acetyl-CoA carboxylase, biotin carboxylase subunit: DESME_10440; acetyl-CoA carboxylase carboxyl transferase subunit alpha: DESME_05370; acetyl-CoA carboxylase carboxyl transferase subunit beta: DESME_05365.
- 4-Hydroxybutyryl-CoA <=> Crotonoyl-CoA. 4-Hydroxybutyryl-CoA <=> Crotonoyl-CoA + H2O (R10782, EC 4.2.1.120). Catalysed by 4-hydroxybutyryl-CoA dehydratase / vinylacetyl-CoA-Delta-isomerase: DESME_04405.
- Crotonoyl-CoA <=> (S)-3-Hydroxybutanoyl-CoA. (S)-3-Hydroxybutanoyl-CoA <=> Crotonoyl-CoA + H2O (R03026, EC 4.2.1.150). Catalysed by short-chain-enoyl-CoA hydratase: DESME_03300, DESME_07015, DESME_09080, DESME_14650.
- (S)-3-Hydroxybutanoyl-CoA <=> Acetoacetyl-CoA. (S)-3-Hydroxybutanoyl-CoA + NAD+ <=> Acetoacetyl-CoA + NADH + H+ (R01975, EC 1.1.1.35). Catalysed by 3-hydroxyacyl-CoA dehydrogenase: DESME_14640.
- Acetoacetyl-CoA <=> Acetyl-CoA. 2 Acetyl-CoA <=> CoA + Acetoacetyl-CoA (R00238, EC 2.3.1.9). Catalysed by acetyl-CoA C-acetyltransferase: DESME_07010, DESME_09075, DESME_11440, DESME_13940.
- (R)-3-Hydroxybutanoyl-CoA <=> Crotonoyl-CoA. (R)-3-Hydroxybutanoyl-CoA <=> Crotonoyl-CoA + H2O (R03027, EC 4.2.1.55). Catalysed by 3-hydroxybutyryl-CoA dehydratase: DESME_03295, DESME_03310.
- Pyruvate => Phosphoenolpyruvate. ATP + Pyruvate + Orthophosphate <=> AMP + Phosphoenolpyruvate + Diphosphate (R00206, EC 2.7.9.1). Catalysed by pyruvate, orthophosphate dikinase: DESME_13010.
- Glyoxylate + L-Glutamate => 2-Oxoglutarate + Glycine. Glycine + 2-Oxoglutarate <=> Glyoxylate + L-Glutamate (R00372, EC 2.6.1.44). Catalysed by alanine-glyoxylate transaminase / serine-glyoxylate transaminase / serine-pyruvate transaminase: DESME_15630.
- Glyoxylate => Glycine. L-Alanine + Glyoxylate <=> Pyruvate + Glycine (R00369, EC 2.6.1.44). Catalysed by alanine-glyoxylate transaminase / serine-glyoxylate transaminase / serine-pyruvate transaminase: DESME_15630.
- Glycine => L-Serine. 5,10-Methylenetetrahydrofolate + Glycine + H2O <=> Tetrahydrofolate + L-Serine (R00945, EC 2.1.2.1). Catalysed by glycine hydroxymethyltransferase: glyA (DESME_15515).
- L-Serine + Glyoxylate <=> Hydroxypyruvate + Glycine (R00588, EC 2.6.1.45). Catalysed by alanine-glyoxylate transaminase / serine-glyoxylate transaminase / serine-pyruvate transaminase: DESME_15630.
- Hydroxypyruvate => D-Glycerate. D-Glycerate + NAD+ <=> Hydroxypyruvate + NADH + H+ (R01388, EC 1.1.1.29). Catalysed by glycerate dehydrogenase: DESME_05430.
- (S)-Malate <=> Pyruvate. (S)-Malate + NAD+ <=> Pyruvate + CO2 + NADH + H+ (R00214, EC 1.1.1.38). Catalysed by malate dehydrogenase (oxaloacetate-decarboxylating): DESME_03215, DESME_06090.
- 5-Formyl-5,6,7,8-tetrahydromethanopterin <=> 5,10-Methenyltetrahydromethanopterin. 5,10-Methenyltetrahydromethanopterin + H2O <=> 5-Formyl-5,6,7,8-tetrahydromethanopterin + H+ (R03464, EC 3.5.4.27). Catalysed by methenyltetrahydromethanopterin cyclohydrolase: DESME_10945.
- Coenzyme M 7-mercaptoheptanoylthreonine-phosphate heterodisulfide => Coenzyme B + Coenzyme M. Coenzyme B + Coenzyme M + 2 Oxidized ferredoxin <=> Coenzyme M 7-mercaptoheptanoylthreonine-phosphate heterodisulfide + 2 Reduced ferredoxin + 2 H+ (R11931, EC 1.8.7.3). Catalysed by heterodisulfide reductase subunit A2: DESME_05495; heterodisulfide reductase subunit B2: DESME_05490, DESME_05510; heterodisulfide reductase subunit C2: DESME_05485, DESME_05500, DESME_05505.
- Coenzyme M 7-mercaptoheptanoylthreonine-phosphate heterodisulfide => Coenzyme B + Coenzyme M. Coenzyme B + Coenzyme M + 2 Coenzyme F420 + 2 Reduced ferredoxin + 2 H+ <=> Coenzyme M 7-mercaptoheptanoylthreonine-phosphate heterodisulfide + 2 Reduced coenzyme F420 + 2 Oxidized ferredoxin (R11928, EC 1.8.98.4). Catalysed by heterodisulfide reductase subunit A2: DESME_05495; heterodisulfide reductase subunit B2: DESME_05490, DESME_05510; heterodisulfide reductase subunit C2: DESME_05485, DESME_05500, DESME_05505.
- Coenzyme M 7-mercaptoheptanoylthreonine-phosphate heterodisulfide => Coenzyme B + Coenzyme M. Coenzyme B + Coenzyme M + 2 Reduced ferredoxin + 2 H+ <=> Coenzyme M 7-mercaptoheptanoylthreonine-phosphate heterodisulfide + 2 Oxidized ferredoxin + 2 Hydrogen (R11943, EC 1.8.98.5). Catalysed by heterodisulfide reductase subunit A2: DESME_05495; heterodisulfide reductase subunit B2: DESME_05490, DESME_05510; heterodisulfide reductase subunit C2: DESME_05485, DESME_05500, DESME_05505.
- Coenzyme M 7-mercaptoheptanoylthreonine-phosphate heterodisulfide => Coenzyme B + Coenzyme M. Coenzyme B + Coenzyme M + 2 Reduced ferredoxin + 2 CO2 + 2 H+ <=> Coenzyme M 7-mercaptoheptanoylthreonine-phosphate heterodisulfide + 2 Oxidized ferredoxin + 2 Formate (R11944, EC 1.8.98.6). Catalysed by heterodisulfide reductase subunit A2: DESME_05495; heterodisulfide reductase subunit B2: DESME_05490, DESME_05510; heterodisulfide reductase subunit C2: DESME_05485, DESME_05500, DESME_05505.
- Acetate => Acetyl-CoA. ATP + Acetate + CoA <=> AMP + Diphosphate + Acetyl-CoA (R00235, EC 6.2.1.1). Catalysed by acetyl-CoA synthetase: DESME_01660.
- Acetyl-CoA => 5-Methyl-5,6,7,8-tetrahydromethanopterin. Acetyl-CoA + 5,6,7,8-Tetrahydromethanopterin <=> CoA + 5-Methyl-5,6,7,8-tetrahydromethanopterin + CO (R09096). Catalysed by acetyl-CoA decarbonylase/synthase, CODH/ACS complex subunit delta: DESME_07350; acetyl-CoA decarbonylase/synthase, CODH/ACS complex subunit gamma: DESME_07335.
- Propanoyl-CoA => Propenoyl-CoA. Electron-transferring flavoprotein + Propanoyl-CoA <=> Reduced electron-transferring flavoprotein + Propenoyl-CoA (R04432, EC 1.3.8.1). Catalysed by butyryl-CoA dehydrogenase: DESME_03270, DESME_06985.
- Oxaloacetate => Phosphoenolpyruvate. ATP + Oxaloacetate <=> ADP + Phosphoenolpyruvate + CO2 (R00341, EC 4.1.1.49). Catalysed by phosphoenolpyruvate carboxykinase (ATP): DESME_05055.
- CO => Acetyl-CoA. Acetyl-CoA + Tetrahydrosarcinapterin <=> CoA + 5-Methyl-H4SPT + CO (R10219). Catalysed by acetyl-CoA decarbonylase/synthase, CODH/ACS complex subunit delta: DESME_07350; acetyl-CoA decarbonylase/synthase, CODH/ACS complex subunit gamma: DESME_07335.
- D-Ribose 5-phosphate <=> 5-Phospho-alpha-D-ribose 1-diphosphate. ATP + D-Ribose 5-phosphate <=> AMP + 5-Phospho-alpha-D-ribose 1-diphosphate (R01049, EC 2.7.6.1). Catalysed by ribose-phosphate pyrophosphokinase: DESME_00285.
- L-Glutamate => L-threo-3-Methylaspartate. L-threo-3-Methylaspartate <=> L-Glutamate (R00262, EC 5.4.99.1). Catalysed by methylaspartate mutase sigma subunit: DESME_13830; methylaspartate mutase epsilon subunit: DESME_13820.
- L-threo-3-Methylaspartate => Mesaconate. L-threo-3-Methylaspartate <=> Mesaconate + Ammonia (R03696, EC 4.3.1.2). Catalysed by methylaspartate ammonia-lyase: DESME_13810.
- D-Glyceraldehyde => D-Glycerate. D-Glyceraldehyde + H2O + Oxidized ferredoxin <=> D-Glycerate + H+ + Reduced ferredoxin (R08571, EC 1.2.7.5). Catalysed by aldehyde:ferredoxin oxidoreductase: DESME_01150, DESME_07735.
- 4-Hydroxybutanoic acid <=> 4-Hydroxybutyryl-CoA. 4-Hydroxybutanoic acid + Acetyl-CoA <=> 4-Hydroxybutyryl-CoA + Acetate (R05336, EC 2.8.3.-). Catalysed by 4-hydroxybutyrate CoA-transferase: DESME_04415.
- Butanoyl-CoA => Crotonoyl-CoA. Butanoyl-CoA + FAD <=> FADH2 + Crotonoyl-CoA (R01175, EC 1.3.8.1). Catalysed by butyryl-CoA dehydrogenase: DESME_03270, DESME_06985.
- (S)-3-Hydroxybutanoyl-CoA <=> Acetoacetyl-CoA. (S)-3-Hydroxybutanoyl-CoA + NADP+ <=> Acetoacetyl-CoA + NADPH + H+ (R01976, EC 1.1.1.157). Catalysed by 3-hydroxybutyryl-CoA dehydrogenase: DESME_06980, DESME_09085, DESME_11435.
- 2-Oxoglutarate => Succinyl-CoA. 2-Oxoglutarate + CoA + NAD+ <=> Succinyl-CoA + CO2 + NADH + H+ (R08549, EC 1.2.1.105). Catalysed by dihydrolipoyl dehydrogenase: DESME_12430.
- alpha-D-Glucose 6-phosphate <=> beta-D-Fructose 6-phosphate (R02740, EC 5.3.1.9). Catalysed by glucose-6-phosphate isomerase: pgi, DESME_14240.
- L-Serine => Ammonia + Pyruvate. L-Serine <=> Pyruvate + Ammonia (R00220, EC 4.3.1.17, 4.3.1.19). Catalysed by L-serine dehydratase: DESME_11855, DESME_11860; threonine dehydratase: DESME_03185.
- Formate => CO2. Formate + NAD+ <=> H+ + CO2 + NADH (R00519, EC 1.17.1.9). Catalysed by formate dehydrogenase major subunit: DESME_01240, DESME_01245; formate dehydrogenase iron-sulfur subunit: DESME_01250; formate dehydrogenase subunit gamma: DESME_01255.

## Modules complete in this genome
- Serine biosynthesis, glycerate-3P => serine (M00020)
- Cysteine biosynthesis, serine => cysteine (M00021)
- Citrate cycle, first carbon oxidation, oxaloacetate => 2-oxoglutarate (M00010)
- Glycolysis, core module involving three-carbon compounds (M00002)
- PRPP biosynthesis, ribose-5P => PRPP (M00005)
- Glycolysis (Embden-Meyerhof pathway), glucose => pyruvate (M00001)
- Pentose phosphate pathway, non-oxidative phase, fructose-6P => ribose-5P (M00007)
- Glycine cleavage system (M00621)
- Phosphate acetyltransferase-acetate kinase pathway, acetyl-CoA => acetate (M00579)
- Pyruvate oxidation, pyruvate => acetyl-CoA (M00307)
